filtered-Reactions.tbl (DriesClose/Validation-PaRMMoSaHN): glycerol-3-phosphate to cytochrome bo oxidase electron transfer
Organism: an organism or community that the file does not name
7 reactions and 1 gene.

reaction | equation | compartment | EC | gene rule | PMID
glycerol-3-phosphate dehydrogenase (menaquinone 7) | Glycerol-3-phosphate + Menaquinone 7 => Glycerone-phosphate + mql7 | cytosol | 1.1.5.3 | KDHFCO_05760 | -
sn-glycerol 3-phosphate:ubiquinone-8 oxidoreductase | Glycerol-3-phosphate + Ubiquinone-8 => Glycerone-phosphate + Ubiquinol-8 | cytosol | 1.1.5.3 | KDHFCO_05760 | -
glycerol-3-phosphate dehydrogenase (menaquinone-8) | Glycerol-3-phosphate + Menaquinone 8 => Glycerone-phosphate + Menaquinol 8 | cytosol | 1.1.5.3 | KDHFCO_05760 | -
anaerobic glycerol-3-phosphate dehydrogenase | Glycerol-3-phosphate + 2-Demethylmenaquinone 8 => Glycerone-phosphate + 2-Demethylmenaquinol 8 | cytosol | 1.1.5.3 | KDHFCO_05760 | -
glycerol-3-phosphate dehydrogenase (methylmenaquinone 7) | Glycerol-3-phosphate + methylmenaquinone 7 => Glycerone-phosphate + methymenaquinol 7 | cytosol | 1.1.5.3 | KDHFCO_05760 | -
sn-glycerol 3-phosphate:ubiquinone oxidoreductase | Glycerol-3-phosphate + Q => Glycerone-phosphate + QH2 | cytosol | 1.1.5.3 | KDHFCO_05760 | -
sn-glycerol 3-phosphate:quinone oxidoreductase | Glycerol-3-phosphate + Chinone => Glycerone-phosphate + Quinol | cytosol | 1.1.5.3 | KDHFCO_05760 | -